O-glycan degradation in Streptococcus mutans NCTC 11060
Subsystem of AGORA2 Streptococcus mutans NCTC 11060, a genome-scale metabolic model of Streptococcus mutans NCTC 11060, version 2.01. It holds 5 reactions and 3 genes.

reaction | equation | compartment | EC | gene rule | PMID
GD1b synthase | CMP-N-acetyl-beta-neuraminate(2-) + ganglioside GM1 ⇌ CMP + GD1b + H+ | cytosol | - | D821_RS06975 | -
GD2 synthase | N-Acetyl-D-galactosaminyl-1,4-beta-N-acetylneuraminyl-2,3-alpha-D- galactosyl-1,4-beta-D-glucosylceramide + CMP-N-acetyl-beta-neuraminate(2-) ⇌ CMP + GD2 + H+ | cytosol | - | D821_RS06975 | -
GQ1 synthase | CMP-N-acetyl-beta-neuraminate(2-) + GT1a ⇌ CMP + GQ1 + H+ | cytosol | - | D821_RS06975 | -
GT1b synthase | CMP-N-acetyl-beta-neuraminate(2-) + N-acetylneuraminosyl-D-galactosyl-N-acetyl-D-galactosaminyl-(N-acetylneuraminosyl)-D-galactosyl-D-glucosylceramide dianion ⇌ CMP + GT1b + H+ | cytosol | - | D821_RS06975 | -
Sialidase, Cytosol (Neu2) | GT1b + H2O → N-acetylneuraminate + GD1b | cytosol | - | WP_002312724.1 or D821_RS05280 | -